One subsystem of filtered-Reactions.tbl (DriesClose/Validation-PaRMMoSaHN), a genome-scale metabolic model of an organism or community that the file does not name: 7 reactions and 2 genes.

1. pyruvate:pyruvate acetaldehydetransferase (decarboxylating), EC 2.2.1.6, 4.1.3.18
   2 Pyruvate + H+ => CO2 + ALCTT  (cytosol)
   Genes: OCPOBL_03995 or OCPOBL_27655

2. 2-Acetolactate pyruvate-lyase (carboxylating), EC 2.2.1.6, 4.1.3.18
   ALCTT + TPP <=> Pyruvate + 2-Hydroxyethyl-ThPP  (cytosol)
   Genes: OCPOBL_03995 or OCPOBL_27655

3. pyruvate:thiamin diphosphate acetaldehydetransferase (decarboxylating), EC 2.2.1.6, 4.1.3.18
   Pyruvate + H+ + TPP => CO2 + 2-Hydroxyethyl-ThPP  (cytosol)
   Genes: OCPOBL_03995 or OCPOBL_27655

4. (S)-2-Aceto-2-hydroxybutanoate pyruvate-lyase (carboxylating), EC 2.2.1.6, 4.1.3.18
   2-Hydroxyethyl-ThPP + 2-Oxobutyrate <=> TPP + 2-Aceto-2-hydroxybutanoate  (cytosol)
   Genes: OCPOBL_03995 or OCPOBL_27655

5. (S)-2-Acetolactate pyruvate-lyase (carboxylating), EC 2.2.1.6, 4.1.3.18
   TPP + (2S)-2-hydroxy-2-methyl-3-oxobutanoate <=> Pyruvate + 2-Hydroxyethyl-ThPP  (cytosol)
   Genes: OCPOBL_03995 or OCPOBL_27655

6. pyruvate:2-oxobutanoate acetaldehydetransferase (decarboxylating), EC 2.2.1.6, 4.1.3.18
   Pyruvate + H+ + 2-Oxobutyrate => CO2 + 2-Aceto-2-hydroxybutanoate  (cytosol)
   Genes: OCPOBL_03995 or OCPOBL_27655

7. pyruvate:pyruvate acetaldehydetransferase (decarboxylating), EC 2.2.1.6, 4.1.3.18
   2 Pyruvate + H+ => CO2 + (2S)-2-hydroxy-2-methyl-3-oxobutanoate  (cytosol)
   Genes: OCPOBL_03995 or OCPOBL_27655

Genes: OCPOBL_03995, OCPOBL_27655

Subsystem: pyruvate fermentation to (S)-acetoin